Lactobacillus salivarius DSM 20555 = ATCC 11741 (Tjmoutinho/Lactobacillus): Anthocyanin biosynthesis
Organism: Ligilactobacillus salivarius DSM 20555 = ATCC 11741
6 reactions and 1 gene.
The model file names no subsystems; reactions are grouped by the subsystem or pathway that their identifiers have in BiGG, VMH, KEGG or MetaCyc, so a group may be only a fragment of its pathway.

1. hydroxycinnamoyl-CoA:anthocyanidin 3,5-diglucoside 5-O-glucoside-6'''-O-hydroxycinnamoyltransferase (rxn07670_c), EC 2.3.1.153
   4-Coumaroyl-CoA + Pelargonin <=> CoA + Pelargonidin 3-O-beta-D-glucoside 5-O-(6-coumaroyl-beta-D-glucoside)  (cytosol)
   Genes: 1423799_._3_._peg_._501

2. hydroxycinnamoyl-CoA:anthocyanidin 3,5-diglucoside 5-O-glucoside-6'''-O-hydroxycinnamoyltransferase (rxn07721_c), EC 2.3.1.153
   Caffeoyl-CoA + Cyanin <=> CoA + Cyanidin 3-glucoside 5-caffeoylglucoside  (cytosol)
   Genes: 1423799_._3_._peg_._501

3. hydroxycinnamoyl-CoA:anthocyanidin 3,5-diglucoside 5-O-glucoside-6'''-O-hydroxycinnamoyltransferase (rxn07734_c), EC 2.3.1.153
   Caffeoyl-CoA + Delphin <=> CoA + Delphinidin 3-glucoside 5-caffoyl-glucoside  (cytosol)
   Genes: 1423799_._3_._peg_._501

4. hydroxycinnamoyl-CoA:anthocyanidin 3,5-diglucoside 5-O-glucoside-6'''-O-hydroxycinnamoyltransferase (rxn07673_c), EC 2.3.1.153
   4-Coumaroyl-CoA + Delphin <=> CoA + Delphinidin 3-O-beta-D-glucoside 5-O-(6-coumaroyl-beta-D-glucoside)  (cytosol)
   Genes: 1423799_._3_._peg_._501

5. hydroxycinnamoyl-CoA:anthocyanidin 3,5-diglucoside 5-O-glucoside-6'''-O-hydroxycinnamoyltransferase (rxn07720_c), EC 2.3.1.153
   Caffeoyl-CoA + Pelargonin <=> CoA + Pelargonidin 3-glucoside 5-caffeoylglucoside  (cytosol)
   Genes: 1423799_._3_._peg_._501

6. hydroxycinnamoyl-CoA:anthocyanidin 3,5-diglucoside 5-O-glucoside-6'''-O-hydroxycinnamoyltransferase (rxn07672_c), EC 2.3.1.153
   4-Coumaroyl-CoA + Cyanin <=> CoA + Cyanidin 3-O-beta-D-glucoside 5-O-(6-coumaroyl-beta-D-glucoside)  (cytosol)
   Genes: 1423799_._3_._peg_._501